SRR9206366.asm1 (Gibbons-Lab/2021_microbiome_course_data): Arginine and proline metabolism
Organism: an organism or community that the file does not name
26 reactions and 21 genes.
The model file names no subsystems; reactions are grouped by the subsystem or pathway that their identifiers have in BiGG, VMH, KEGG or MetaCyc, so a group may be only a fragment of its pathway.

1. 4-aminobutyrate transaminase, EC 2.6.1.19
   4-Aminobutanoate + 2-Oxoglutarate => L-Glutamate + Succinic semialdehyde  (cytosol)
   Genes: k141_50_320
   Rhea 23352, 23353; KEGG R01648; MetaNetX MNXR95186

2. Acetylornithine transaminase, EC 2.6.1.11
   N2-Acetyl-L-ornithine + 2-Oxoglutarate <=> N-Acetyl-L-glutamate 5-semialdehyde + L-Glutamate  (cytosol)
   Genes: k141_32_142 or k141_50_320
   Rhea 18049, 18050; KEGG R02283; MetaNetX MNXR95388

3. N-acetyl-g-glutamyl-phosphate reductase, EC 1.2.1.38
   N-Acetyl-L-glutamate 5-semialdehyde + NADP+ + Phosphate <=> N-Acetyl-L-glutamyl 5-phosphate + H+ + NADPH  (cytosol)
   Genes: k141_50_348
   Rhea 21588, 21589; KEGG R03443; MetaNetX MNXR95530

4. Glutamate 5-kinase, EC 2.7.2.11
   ATP + L-Glutamate => ADP + L-Glutamate 5-phosphate  (cytosol)
   Genes: k141_9_63 or k141_9_64
   Rhea 14877, 14878; KEGG R00239; MetaNetX MNXR100277

5. Glutamate-5-semialdehyde dehydrogenase, EC 1.2.1.41
   L-Glutamate 5-phosphate + H+ + NADPH => L-Glutamate 5-semialdehyde + NADP+ + Phosphate  (cytosol)
   Genes: k141_9_63
   Rhea 19541, 19542; KEGG R03313; MetaNetX MNXR99896

6. L-glutamate 5-semialdehyde dehydratase (spontaneous)
   L-Glutamate 5-semialdehyde => 1-Pyrroline-5-carboxylate + H2O + H+  (cytosol)
   Genes: none (spontaneous)
   Rhea 28234, 28235; KEGG R03314; MetaNetX MNXR99897

7. Pyrroline-5-carboxylate reductase, EC 1.5.1.2
   1-Pyrroline-5-carboxylate + 2 H+ + NADPH => NADP+ + L-Proline  (cytosol)
   Genes: k141_61_59
   Rhea 14109, 14110; KEGG R01251; MetaNetX MNXR102302

8. Ornithine cyclodeaminase, EC 4.3.1.12
   Ornithine <=> Ammonium + L-Proline  (cytosol)
   Genes: k141_50_340
   Rhea 24368, 24369; KEGG R00671; MetaNetX MNXR102218

9. Pyrroline-5-carboxylate reductase(nadh), EC 1.5.1.2, 1.5.99.8
   1-Pyrroline-5-carboxylate + 2 H+ + NADH => NAD+ + L-Proline  (cytosol)
   Genes: k141_61_59
   Rhea 14105, 14106; KEGG R01248; MetaNetX MNXR102303

10. Ornithine transaminase, EC 2.6.1.13
   2-Oxoglutarate + Ornithine <=> L-Glutamate 5-semialdehyde + L-Glutamate  (cytosol)
   Genes: k141_32_142 or k141_50_320
   Rhea 25160, 25161; KEGG R00667; MetaNetX MNXR102220

11. Glutamate 5 semialdehyde dehydrogenase, EC 1.2.1.41
   L-Glutamate 5-phosphate + H+ + NADH => L-Glutamate 5-semialdehyde + NAD+ + Phosphate  (cytosol)
   Genes: k141_9_63
   MetaNetX MNXR99898

12. Acetylglutamate kinase, EC 2.7.2.8
   N-Acetyl-L-glutamate + ATP => N-Acetyl-L-glutamyl 5-phosphate + ADP  (cytosol)
   Genes: k141_50_318
   Rhea 14629, 14630; KEGG R02649; MetaNetX MNXR95256

13. Acetylornithine deacetylase, EC 3.5.1.14, 3.5.1.16
   N2-Acetyl-L-ornithine + H2O => Acetate + Ornithine  (cytosol)
   Genes: k141_41_138
   Rhea 15941, 15942; KEGG R00669; MetaNetX MNXR95377

14. Ornithine carbamoyltransferase, EC 2.1.3.3
   Carbamoyl phosphate + Ornithine <=> L-Citrulline + H+ + Phosphate  (cytosol)
   Genes: k141_1_190 or k141_50_319
   Rhea 19513, 19514; KEGG R01398; MetaNetX MNXR102137

15. Argininosuccinate synthase, EC 6.3.4.5
   L-Aspartate + ATP + L-Citrulline => AMP + N(omega)-(L-Arginino)succinate + H+ + Diphosphate  (cytosol)
   Genes: k141_50_316 or k141_50_349
   Rhea 10932, 10933; KEGG R01954; MetaNetX MNXR138060

16. Argininosuccinate lyase, EC 4.3.2.1
   N(omega)-(L-Arginino)succinate <=> L-Arginine + Fumarate  (cytosol)
   Genes: k141_50_316
   Rhea 24020, 24021; KEGG R01086; MetaNetX MNXR138059

17. Arginine decarboxylase, EC 4.1.1.19
   L-Arginine + H+ => Agmatine + CO2  (cytosol)
   Genes: k141_61_156
   Rhea 17641, 17642; KEGG R00566; MetaNetX MNXR95940

18. Agmatinase, EC 3.5.3.11
   Agmatine + H2O => Putrescine + Urea  (cytosol)
   Genes: k141_1_45
   Rhea 13929, 13930; KEGG R01157; MetaNetX MNXR95554

19. Putrescine Transaminase, EC 2.6.1.29, 2.6.1.82
   2-Oxoglutarate + Putrescine => 4-Aminobutanal + L-Glutamate  (cytosol)
   Genes: k141_32_142
   Rhea 23816, 23817; KEGG R01155; MetaNetX MNXR103337

20. Arginine racemase
   L-Arginine <=> D-Arginine  (cytosol)
   Genes: k141_62_40

21. Ornithine Decarboxylase, EC 4.1.1.17
   H+ + Ornithine => CO2 + Putrescine  (cytosol)
   Genes: k141_61_156
   Rhea 22964, 22965; KEGG R00670; MetaNetX MNXR102209

22. Aminopeptidase (pro-gly)
   H2O + L-Prolinylglycine => Glycine + L-Proline  (cytosol)
   Genes: k141_60_59
   Rhea 28799, 28800; MetaNetX MNXR95829

23. Carbamoyl-phosphate synthase (glutamine-hydrolysing), EC 6.3.5.5
   2 ATP + L-Glutamine + H2O + Bicarbonate => 2 ADP + Carbamoyl phosphate + L-Glutamate + 2 H+ + Phosphate  (cytosol)
   Genes: k141_1_182 or k141_1_183 or k141_1_190 or (k141_1_182 and k141_1_183)
   Rhea 18633, 18634; KEGG R00575; MetaNetX MNXR96485

24. L hydroxyproline reductase  NADP, EC 1.5.1.12, 1.5.1.2
   L 1 Pyrroline 3 hydroxy 5 carboxylate + 2 H+ + NADPH <=> Trans 4 Hydroxy L proline + NADP+  (cytosol)
   KEGG R03293; MetaNetX MNXR100699

25. L-1-pyrroline-3-hydroxy-5-carboxylate dehydrogenase, EC 1.2.1.88, 1.5.1.12
   L 1 Pyrroline 3 hydroxy 5 carboxylate + 2 H2O + NAD+ => L erythro 4 Hydroxyglutamate + H+ + NADH  (cytosol)
   Rhea 31155, 31156; KEGG R04444; MetaNetX MNXR102616

26. L erythro 4 Hydroxyglutamate2 oxoglutarate aminotransferase, EC 2.6.1.23
   2-Oxoglutarate + L erythro 4 Hydroxyglutamate => 4 Hydroxy 2 oxoglutarate + L-Glutamate  (cytosol)
   Genes: k141_1_69 or k141_54_24
   MetaNetX MNXR97908